Metabolic pathways - Virgibacillus salarius (part 3 of 3)
KEGG pathway vss01100
Organism: Virgibacillus salarius (Prokaryotes > Bacteria > Bacilli > Virgibacillus)
Derived from the reference map by orthology, which does not show that the pathway is active here.
Only part of this genome's gene assignments is listed here.

## Further reactions
* Glycine + 2-Oxoglutarate <=> Glyoxylate + L-Glutamate. Glycine + H2O + Oxygen <=> Glyoxylate + Ammonia + Hydrogen peroxide (R00366, EC 1.4.3.3). Catalysed by D-amino-acid oxidase: PD280_04580.
* L-erythro-4-Hydroxyglutamate <=> L-1-Pyrroline-3-hydroxy-5-carboxylate. L-1-Pyrroline-3-hydroxy-5-carboxylate + NAD+ + 2 H2O <=> L-erythro-4-Hydroxyglutamate + NADH + H+ (R04444, EC 1.2.1.88). Catalysed by 1-pyrroline-5-carboxylate dehydrogenase: pruA.
* L-erythro-4-Hydroxyglutamate <=> L-1-Pyrroline-3-hydroxy-5-carboxylate. L-1-Pyrroline-3-hydroxy-5-carboxylate + NADP+ + 2 H2O <=> L-erythro-4-Hydroxyglutamate + NADPH + H+ (R04445, EC 1.2.1.88). Catalysed by 1-pyrroline-5-carboxylate dehydrogenase: pruA.
* L-erythro-4-Hydroxyglutamate <=> L-4-Hydroxyglutamate semialdehyde. L-erythro-4-Hydroxyglutamate + NADH + H+ <=> L-4-Hydroxyglutamate semialdehyde + NAD+ + H2O (R05051, EC 1.2.1.88). Catalysed by 1-pyrroline-5-carboxylate dehydrogenase: pruA.
* (4R)-4-Hydroxy-2-oxoglutarate <=> L-erythro-4-Hydroxyglutamate. D-Aspartate + (4R)-4-Hydroxy-2-oxoglutarate <=> Oxaloacetate + L-erythro-4-Hydroxyglutamate (R05053, EC 2.6.1.21). Catalysed by D-alanine transaminase: dat (PD280_21625).
* Pyridoxine <=> Pyridoxine phosphate. ATP + Pyridoxine <=> ADP + Pyridoxine phosphate (R01909, EC 2.7.1.35). Catalysed by pyridoxine kinase: pdxK (PD280_03890).
* Acetaldehyde <=> Acetate. Acetaldehyde + NADP+ + H2O <=> Acetate + NADPH + H+ (R00711, EC 1.2.1.-). Catalysed by aldehyde dehydrogenase: PD280_12065.
* Methylphosphonate <=> alpha-D-Ribose 1-methylphosphonate 5-triphosphate. ATP + Methylphosphonate <=> alpha-D-Ribose 1-methylphosphonate 5-triphosphate + Adenine (R10185, EC 2.7.8.37). Catalysed by alpha-D-ribose 1-methylphosphonate 5-triphosphate synthase subunit PhnL: phnL (PD280_08085); alpha-D-ribose 1-methylphosphonate 5-triphosphate synthase subunit PhnH: phnH (PD280_08060).
* alpha-D-Ribose 1-methylphosphonate 5-triphosphate <=> alpha-D-Ribose 1-methylphosphonate 5-phosphate. alpha-D-Ribose 1-methylphosphonate 5-triphosphate + H2O <=> alpha-D-Ribose 1-methylphosphonate 5-phosphate + Diphosphate (R10186, EC 3.6.1.63). Catalysed by alpha-D-ribose 1-methylphosphonate 5-triphosphate diphosphatase: phnM (PD280_08080).
* Acetyl phosphate <=> Acetate. Acetyl phosphate + H2O <=> Acetate + Orthophosphate (R00317, EC 3.6.1.7). Catalysed by acylphosphatase: PD280_16535.
* Pyruvate <=> Acetyl-CoA. Pyruvate + CoA + NAD+ <=> Acetyl-CoA + CO2 + NADH + H+ (R00209, EC 1.2.1.104). Catalysed by pyruvate dehydrogenase E1 component subunit alpha: pdhA (PD280_04140), pdhA (PD280_18865); dihydrolipoyl dehydrogenase: PD280_04125, lpdA; pyruvate dehydrogenase E2 component (dihydrolipoyllysine-residue acetyltransferase): PD280_17040, PD280_18855.
* Pyruvate <=> (S)-Lactate. (S)-Lactate + NAD+ <=> Pyruvate + NADH + H+ (R00703, EC 1.1.1.27). Catalysed by L-lactate dehydrogenase: PD280_05025.
* Pyruvate <=> D-Alanine. D-Alanine + 2-Oxoglutarate <=> Pyruvate + D-Glutamate (R01148, EC 2.6.1.21). Catalysed by D-alanine transaminase: dat.
* D-Alanine <=> D-Alanyl-D-alanine. ATP + 2 D-Alanine <=> ADP + Orthophosphate + D-Alanyl-D-alanine (R01150, EC 6.3.2.4). Catalysed by D-alanine-D-alanine ligase: ddlA (PD280_02905).
* D-Alanine <=> O-D-Alanyl-poly(ribitol phosphate). ATP + D-Alanine + Poly(ribitol phosphate) <=> AMP + Diphosphate + O-D-Alanyl-poly(ribitol phosphate) (R02718, EC 6.1.1.13). Catalysed by D-alanine--poly(phosphoribitol) ligase subunit 2: dltC (PD280_07480).
* Pyruvate <=> D-Alanine. D-Amino acid + Pyruvate <=> 2-Oxo acid + D-Alanine (R01344, EC 2.6.1.21). Catalysed by D-alanine transaminase: dat.
* Phosphoenolpyruvate <=> Pyruvate. Nucleoside triphosphate + Pyruvate <=> NDP + Phosphoenolpyruvate (R02320, EC 2.7.1.40). Catalysed by pyruvate kinase: pyk.
* Oxaloacetate <=> L-Aspartate. L-Aspartate + H2O + Oxygen <=> Oxaloacetate + Ammonia + Hydrogen peroxide (R00357, EC 1.4.3.16). Catalysed by L-aspartate oxidase: nadB.
* 2-Oxoglutarate <=> Succinyl-CoA. 2-Oxoglutarate + CoA + NAD+ <=> Succinyl-CoA + CO2 + NADH + H+ (R08549, EC 1.2.1.105). Catalysed by 2-oxoglutarate dehydrogenase E1 component: PD280_21290; dihydrolipoyl dehydrogenase: PD280_04125, lpdA; 2-oxoglutarate dehydrogenase E2 component (dihydrolipoamide succinyltransferase): odhB.
* 2-Methylprop-2-enoyl-CoA <=> (S)-3-Hydroxyisobutyryl-CoA. 2-Methylprop-2-enoyl-CoA + H2O <=> (S)-3-Hydroxyisobutyryl-CoA (R04224, EC 4.2.1.17). Catalysed by enoyl-CoA hydratase: PD280_03565.
* D-Phenylalanine <=> Phenylpyruvate. D-Phenylalanine + 2-Oxoglutarate <=> Phenylpyruvate + D-Glutamate (R01582, EC 2.6.1.21). Catalysed by D-alanine transaminase: dat.
* 4-Hydroxyphenylacetate <=> 3,4-Dihydroxyphenylacetate. 4-Hydroxyphenylacetate + Oxygen + NADH + H+ <=> 3,4-Dihydroxyphenylacetate + NAD+ + H2O (R02698, EC 1.14.14.9). Catalysed by 4-hydroxyphenylacetate 3-monooxygenase: hpaB (PD280_10675), hpaB (PD280_19965); FAD reductase [NAD(P)H]: PD280_20005.
* Itaconate <=> Itaconyl-CoA. ATP + Itaconate + CoA <=> ADP + Orthophosphate + Itaconyl-CoA (R02404, EC 6.2.1.5). Catalysed by succinyl-CoA synthetase beta subunit: sucC.
* Glycerone phosphate <=> Methylglyoxal. Glycerone phosphate <=> Methylglyoxal + Orthophosphate (R01016, EC 4.2.3.3). Catalysed by methylglyoxal synthase: mgsA (PD280_16245).
* Glycerone phosphate <=> 2-Deoxy-5-keto-D-gluconic acid 6-phosphate. 2-Deoxy-5-keto-D-gluconic acid 6-phosphate <=> 3-Oxopropanoate + Glycerone phosphate (R05378, EC 4.1.2.29). Catalysed by 6-phospho-5-dehydro-2-deoxy-D-gluconate aldolase: fba (PD280_07495).
* 2-Deoxy-5-keto-D-gluconic acid 6-phosphate <=> 2-Deoxy-5-keto-D-gluconic acid. 2-Deoxy-5-keto-D-gluconic acid + ATP <=> 2-Deoxy-5-keto-D-gluconic acid 6-phosphate + ADP (R05661, EC 2.7.1.92). Catalysed by 5-dehydro-2-deoxygluconokinase: iolC (PD280_07510).
* D-Ribulose 5-phosphate <=> D-Ribitol 5-phosphate. D-Ribitol 5-phosphate + NADP+ <=> D-Ribulose 5-phosphate + NADPH + H+ (R01525, EC 1.1.1.405). Catalysed by ribitol-5-phosphate 2-dehydrogenase (NADP+): PD280_09985.
* GDP <=> GTP. GTP + Pyruvate <=> GDP + Phosphoenolpyruvate (R00430, EC 2.7.1.40). Catalysed by pyruvate kinase: pyk.
* Guanine <=> GMP. GMP + Diphosphate <=> Guanine + 5-Phospho-alpha-D-ribose 1-diphosphate (R01229, EC 2.4.2.22, 2.4.2.8). Catalysed by hypoxanthine phosphoribosyltransferase: hpt (PD280_05565); xanthine phosphoribosyltransferase: PD280_21765.
* Xanthine <=> Xanthosine 5'-phosphate. Xanthosine 5'-phosphate + Diphosphate <=> Xanthine + 5-Phospho-alpha-D-ribose 1-diphosphate (R02142, EC 2.4.2.22, 2.4.2.8). Catalysed by hypoxanthine phosphoribosyltransferase: hpt; xanthine phosphoribosyltransferase: PD280_21765.
* Xanthosine 5'-phosphate <=> Xanthosine. Xanthosine 5'-phosphate + H2O <=> Xanthosine + Orthophosphate (R02719, EC 3.1.3.5). Catalysed by 5'/3'-nucleotidase: surE.
* dGTP <=> dGMP. dGTP + H2O <=> dGMP + Diphosphate (R01855, EC 3.6.1.-). Catalysed by XTP/dITP diphosphohydrolase: PD280_14345.
* Deoxyguanosine <=> dGMP. ATP + Deoxyguanosine <=> ADP + dGMP (R01967, EC 2.7.1.113). Catalysed by deoxyguanosine kinase: PD280_06350.
* Deoxyguanosine <=> dGMP. dGMP + H2O <=> Deoxyguanosine + Orthophosphate (R01968, EC 3.1.3.5). Catalysed by 5'/3'-nucleotidase: surE.
* Tetrahydrofolate <=> 5,10-Methenyltetrahydrofolate. 5'-Phosphoribosylglycinamide + 5,10-Methenyltetrahydrofolate + H2O <=> 5'-Phosphoribosyl-N-formylglycinamide + Tetrahydrofolate (R04326, EC 2.1.2.2). Catalysed by phosphoribosylglycinamide formyltransferase 1: purN.
* Adenosine <=> Adenine. Adenosine + Orthophosphate <=> Adenine + alpha-D-Ribose 1-phosphate (R01561, EC 2.4.2.1). Catalysed by purine-nucleoside/S-methyl-5'-thioadenosine phosphorylase / adenosine deaminase: pgeF.
* dATP <=> dADP. dATP + Pyruvate <=> dADP + Phosphoenolpyruvate (R01138, EC 2.7.1.40). Catalysed by pyruvate kinase: pyk.
* dAMP <=> Deoxyadenosine. dAMP + H2O <=> Deoxyadenosine + Orthophosphate (R02088, EC 3.1.3.5). Catalysed by 5'/3'-nucleotidase: surE.
* dAMP <=> Deoxyadenosine. ATP + Deoxyadenosine <=> ADP + dAMP (R02089, EC 2.7.1.76). Catalysed by deoxyadenosine/deoxycytidine kinase: PD280_06355.
* L-Methionine <=> Methanethiol. L-Methionine + H2O <=> Methanethiol + Ammonia + 2-Oxobutanoate (R00654, EC 4.4.1.11). Catalysed by methionine-gamma-lyase: PD280_04995.
* IMP <=> Hypoxanthine. IMP + Diphosphate <=> Hypoxanthine + 5-Phospho-alpha-D-ribose 1-diphosphate (R01132, EC 2.4.2.8). Catalysed by hypoxanthine phosphoribosyltransferase: hpt.
* Dimethylallyl diphosphate <=> tRNA containing 6-isopentenyladenosine. Dimethylallyl diphosphate + tRNA adenine <=> Diphosphate + tRNA containing 6-isopentenyladenosine (R01122, EC 2.5.1.75). Catalysed by tRNA dimethylallyltransferase: miaA (PD280_17630).
* 3-Methyl-2-oxobutanoic acid <=> L-Valine. L-Valine + H2O + NAD+ <=> 3-Methyl-2-oxobutanoic acid + Ammonia + NADH + H+ (R01434, EC 1.4.1.9). Catalysed by leucine dehydrogenase: bcd (PD280_15690).
* (S)-3-Methyl-2-oxopentanoic acid <=> L-Isoleucine. L-Isoleucine + NAD+ + H2O <=> (S)-3-Methyl-2-oxopentanoic acid + Ammonia + NADH + H+ (R02196, EC 1.4.1.9). Catalysed by leucine dehydrogenase: bcd.
* D-Fructose 1-phosphate <=> D-Fructose 1,6-bisphosphate. ATP + D-Fructose 1-phosphate <=> ADP + D-Fructose 1,6-bisphosphate (R13203, EC 2.7.1.56). Catalysed by 1-phosphofructokinase: pfkB (PD280_16565).
* alpha-D-Glucose 6-phosphate <=> alpha-D-Glucose. Protein N(pi)-phospho-L-histidine + D-Glucose <=> Protein histidine + alpha-D-Glucose 6-phosphate (R02738, EC 2.7.1.199). Catalysed by sugar PTS system EIIA component: PD280_08355.
* CMP <=> Cytidine. CMP + H2O <=> Cytidine + Orthophosphate (R00511, EC 3.1.3.5). Catalysed by 5'/3'-nucleotidase: surE.
* Cytidine <=> Uridine. Cytidine + H2O <=> Uridine + Ammonia (R01878, EC 3.5.4.5). Catalysed by cytidine deaminase: PD280_16340.
* Cytidine <=> Cytosine. Cytidine + Orthophosphate <=> Cytosine + alpha-D-Ribose 1-phosphate (R02296, EC 2.4.2.2). Catalysed by pyrimidine-nucleoside phosphorylase: PD280_15840.
* CMP <=> Cytidine. ATP + Cytidine <=> ADP + CMP (R00513, EC 2.7.1.48). Catalysed by uridine kinase: udk (PD280_14875).
* CMP <=> Cytidine. UTP + Cytidine <=> UDP + CMP (R00516). Catalysed by uridine kinase: udk.
* CMP <=> Cytidine. GTP + Cytidine <=> GDP + CMP (R00517, EC 2.7.1.48). Catalysed by uridine kinase: udk.
* CMP <=> Cytidine. dATP + Cytidine <=> dADP + CMP (R01548). Catalysed by uridine kinase: udk.
* CMP <=> Cytidine. dGTP + Cytidine <=> dGDP + CMP (R02091). Catalysed by uridine kinase: udk.
* CMP <=> Cytidine. dCTP + Cytidine <=> dCDP + CMP (R02371). Catalysed by uridine kinase: udk.
* CMP <=> Cytidine. dUTP + Cytidine <=> dUDP + CMP (R02372). Catalysed by uridine kinase: udk.
* CDP <=> CMP. ATP + CMP <=> ADP + CDP (R00512, EC 2.7.4.25). Catalysed by CMP/dCMP kinase: cmk (PD280_16060).
* dUDP <=> dUMP. ATP + dUMP <=> ADP + dUDP (R02098, EC 2.7.4.9). Catalysed by dTMP kinase: tmk.
* D-Proline <=> 1-Pyrroline-2-carboxylate. D-Proline + Oxygen <=> 1-Pyrroline-2-carboxylate + Hydrogen peroxide (R02894, EC 1.4.3.3). Catalysed by D-amino-acid oxidase: PD280_04580.
* D-Lysine <=> 6-Amino-2-oxohexanoate. D-Lysine + 2-Oxo acid <=> 6-Amino-2-oxohexanoate + D-Amino acid (R02851, EC 2.6.1.21). Catalysed by D-alanine transaminase: dat.
* L-Serine <=> Dehydroalanine. L-Serine <=> Dehydroalanine + H2O (R00590, EC 4.3.1.17). Catalysed by L-serine dehydratase: sdaAB.
* Chitin <=> N-Acetyl-D-glucosamine. Chitin + H2O <=> N-Acetyl-D-glucosamine + Chitin (R01206, EC 3.2.1.14). Catalysed by chitinase: PD280_01560.
* Chitin <=> Chitobiose. Chitin + H2O <=> Chitobiose + Chitin (R02334, EC 3.2.1.14). Catalysed by chitinase: PD280_01560.
* Chitobiose <=> N-Acetyl-D-glucosamine. Chitobiose + H2O <=> 2 N-Acetyl-D-glucosamine (R00022, EC 3.2.1.52). Catalysed by beta-N-acetylhexosaminidase: nagZ (PD280_16635).
* Uroporphyrinogen I <=> Coproporphyrinogen I. Uroporphyrinogen I <=> Coproporphyrinogen I + 4 CO2 (R04972, EC 4.1.1.37). Catalysed by uroporphyrinogen decarboxylase: hemE.
* Heme <=> Heme O. Heme + H2O + trans,trans-Farnesyl diphosphate <=> Heme O + Diphosphate (R07411, EC 2.5.1.141). Catalysed by heme o synthase: cyoE (PD280_12695), cyoE (PD280_18730).
* Hydroxyproline <=> L-1-Pyrroline-3-hydroxy-5-carboxylate. Hydroxyproline + NAD+ <=> L-1-Pyrroline-3-hydroxy-5-carboxylate + NADH + H+ (R03291, EC 1.5.1.2). Catalysed by pyrroline-5-carboxylate reductase: proC.
* Hydroxyproline <=> L-1-Pyrroline-3-hydroxy-5-carboxylate. Hydroxyproline + NADP+ <=> L-1-Pyrroline-3-hydroxy-5-carboxylate + NADPH + H+ (R03293, EC 1.5.1.2). Catalysed by pyrroline-5-carboxylate reductase: proC.
* alpha-D-Ribose 1-phosphate <=> D-Ribose 5-phosphate (R01057, EC 5.4.2.7). Catalysed by phosphopentomutase: deoB (PD280_15830).
* UMP <=> Uridine. UMP + H2O <=> Uridine + Orthophosphate (R00963, EC 3.1.3.5). Catalysed by 5'/3'-nucleotidase: surE.
* UMP <=> Uracil. UMP + Diphosphate <=> Uracil + 5-Phospho-alpha-D-ribose 1-diphosphate (R00966, EC 2.4.2.9). Catalysed by uracil phosphoribosyltransferase: upp (PD280_09540); pyrimidine operon attenuation protein / uracil phosphoribosyltransferase: pyrR (PD280_18440).
* UMP <=> Uridine. UTP + Uridine <=> UDP + UMP (R00967). Catalysed by uridine kinase: udk.
* UMP <=> Uridine. GTP + Uridine <=> GDP + UMP (R00968, EC 2.7.1.48). Catalysed by uridine kinase: udk.
* UMP <=> Uridine. ITP + Uridine <=> IDP + UMP (R00970). Catalysed by uridine kinase: udk.
* UMP <=> Uridine. dGTP + Uridine <=> dGDP + UMP (R01880). Catalysed by uridine kinase: udk.
* UMP <=> Uridine. dTTP + Uridine <=> dTDP + UMP (R02097). Catalysed by uridine kinase: udk.
* UMP <=> Uridine. dCTP + Uridine <=> dCDP + UMP (R02327). Catalysed by uridine kinase: udk.
* UMP <=> Uridine. dUTP + Uridine <=> dUDP + UMP (R02332). Catalysed by uridine kinase: udk.
* Thiamin diphosphate <=> Thiamin monophosphate. Thiamin diphosphate + H2O <=> Thiamin monophosphate + Orthophosphate (R00615, EC 3.6.1.-). Catalysed by ribosome biogenesis GTPase / thiamine phosphate phosphatase: rsgA.
* myo-Inositol <=> 2,4,6/3,5-Pentahydroxycyclohexanone. myo-Inositol + NAD+ <=> 2,4,6/3,5-Pentahydroxycyclohexanone + NADH + H+ (R01183, EC 1.1.1.18). Catalysed by myo-inositol 2-dehydrogenase / D-chiro-inositol 1-dehydrogenase: iolG (PD280_07490), PD280_07550.
* Links Menaquinol and Menaquinone. 2 Menaquinol + Oxygen + n H+ <=> 2 Menaquinone + 2 H2O + n H+ (R09492, EC 7.1.1.5). Catalysed by cytochrome aa3-600 menaquinol oxidase subunit III: qoxC (PD280_04035); cytochrome aa3-600 menaquinol oxidase subunit IV: qoxD (PD280_04030).
* Menaquinone <=> Menaquinol. Menaquinone + H+ + NADH <=> Menaquinol + NAD+ (R02964, EC 1.6.5.2). Catalysed by NAD(P)H dehydrogenase (quinone): wrbA (PD280_08665).
* UDP-N-acetylmuramoyl-L-alanyl-D-glutamyl-6-carboxy-L-lysyl-D-alanyl-D-alanine <=> Undecaprenyl-diphospho-N-acetylmuramoyl-L-alanyl-D-glutamyl-meso-2,6-diaminopimeloyl-D-alanyl-D-alanine. UDP-N-acetylmuramoyl-L-alanyl-D-glutamyl-6-carboxy-L-lysyl-D-alanyl-D-alanine + di-trans,poly-cis-Undecaprenyl phosphate <=> UMP + Undecaprenyl-diphospho-N-acetylmuramoyl-L-alanyl-D-glutamyl-meso-2,6-diaminopimeloyl-D-alanyl-D-alanine (R05630, EC 2.7.8.13). Catalysed by phospho-N-acetylmuramoyl-pentapeptide-transferase: mraY (PD280_18570).
* 2,5-Dioxopentanoate <=> 2-Oxoglutarate. 2,5-Dioxopentanoate + NAD+ + H2O <=> 2-Oxoglutarate + NADH + H+ (R11768, EC 1.2.1.-). Catalysed by alpha-ketoglutaric semialdehyde dehydrogenase: PD280_00355.
* Formylanthranilate <=> Anthranilate. Formylanthranilate + H2O <=> Formate + Anthranilate (R00988, EC 3.5.1.9). Catalysed by arylformamidase: kynB.
* Anthranilate <=> 3-Hydroxyanthranilate. Anthranilate + FADH2 + Oxygen <=> 3-Hydroxyanthranilate + FAD + H2O (R09517, EC 1.14.14.8). Catalysed by FAD reductase [NAD(P)H]: PD280_20005.
* Nicotinate D-ribonucleotide <=> Nicotinate. Nicotinate D-ribonucleotide + Diphosphate + ADP + Orthophosphate <=> Nicotinate + 5-Phospho-alpha-D-ribose 1-diphosphate + ATP + H2O + H+ (R01724, EC 6.3.4.21). Catalysed by nicotinate phosphoribosyltransferase: PD280_13660.
* Nicotinate D-ribonucleotide <=> Nicotinate D-ribonucleoside. Nicotinate D-ribonucleotide + H2O <=> Nicotinate D-ribonucleoside + Orthophosphate (R03346, EC 3.1.3.5). Catalysed by 5'/3'-nucleotidase: surE.
* dGDP <=> dGTP. dGTP + Pyruvate <=> dGDP + Phosphoenolpyruvate (R01858, EC 2.7.1.40). Catalysed by pyruvate kinase: pyk.
* dGDP <=> dGMP. ATP + dGMP <=> ADP + dGDP (R02090, EC 2.7.4.8). Catalysed by guanylate kinase: gmk.
* dCDP <=> dCMP. ATP + dCMP <=> ADP + dCDP (R01665, EC 2.7.4.25). Catalysed by CMP/dCMP kinase: cmk.
* 4-Methyl-2-oxopentanoate <=> L-Leucine. L-Leucine + H2O + NAD+ <=> 4-Methyl-2-oxopentanoate + Ammonia + NADH + H+ (R01088, EC 1.4.1.9). Catalysed by leucine dehydrogenase: bcd.
* L-Alanine <=> Pyruvate. L-Alanine + NAD+ + H2O <=> Pyruvate + Ammonia + NADH + H+ (R00396, EC 1.4.1.1). Catalysed by alanine dehydrogenase: ald (PD280_07645).
* L-Alanine <=> D-Alanine (R00401, EC 5.1.1.1). Catalysed by alanine racemase: alr (PD280_01260), alr (PD280_02180).
* D-Arginine <=> 5-Guanidino-2-oxopentanoate. D-Arginine + H2O + Oxygen <=> 5-Guanidino-2-oxopentanoate + Ammonia + Hydrogen peroxide (R02923, EC 1.4.3.3). Catalysed by D-amino-acid oxidase: PD280_04580.
* D-Arginine <=> 5-Guanidino-2-oxopentanoate. D-Arginine + 2-Oxo acid <=> 5-Guanidino-2-oxopentanoate + D-Amino acid (R02924, EC 2.6.1.21). Catalysed by D-alanine transaminase: dat.
* Indole <=> L-Tryptophan. L-Serine + Indole <=> L-Tryptophan + H2O (R00674, EC 4.2.1.20). Catalysed by tryptophan synthase alpha chain: trpA.
* Pyridoxamine phosphate <=> Pyridoxamine. ATP + Pyridoxamine <=> ADP + Pyridoxamine phosphate (R02493, EC 2.7.1.35). Catalysed by pyridoxine kinase: pdxK.
* D-Gluconic acid <=> 6-Phospho-D-gluconate. ATP + D-Gluconic acid <=> ADP + 6-Phospho-D-gluconate (R01737, EC 2.7.1.12). Catalysed by gluconokinase: gntK (PD280_08875).
* O-Phospho-L-serine <=> L-Cysteine. O-Phospho-L-serine + Hydrogen sulfide <=> L-Cysteine + Orthophosphate (R07274, EC 2.5.1.47). Catalysed by cysteine synthase: cysK.
* Thiamine <=> 5-(2-Hydroxyethyl)-4-methylthiazole + 4-Amino-5-hydroxymethyl-2-methylpyrimidine. Thiamine + H2O <=> 4-Amino-5-hydroxymethyl-2-methylpyrimidine + 5-(2-Hydroxyethyl)-4-methylthiazole + H+ (R02133, EC 3.5.99.2). Catalysed by thiaminase (transcriptional activator TenA): tenA (PD280_03345).
* 4-Amino-5-aminomethyl-2-methylpyrimidine <=> 4-Amino-5-hydroxymethyl-2-methylpyrimidine. 4-Amino-5-aminomethyl-2-methylpyrimidine + H2O <=> 4-Amino-5-hydroxymethyl-2-methylpyrimidine + Ammonia (R09993, EC 3.5.99.2). Catalysed by thiaminase (transcriptional activator TenA): tenA.
* Thymine <=> Thymidine. Thymidine + Orthophosphate <=> Thymine + 2-Deoxy-D-ribose 1-phosphate (R01570, EC 2.4.2.2). Catalysed by pyrimidine-nucleoside phosphorylase: PD280_15840.
* Thymidine <=> dTMP. dTMP + H2O <=> Thymidine + Orthophosphate (R01569, EC 3.1.3.5). Catalysed by 5'/3'-nucleotidase: surE.
* 7,8-Diaminononanoate <=> 8-Amino-7-(carboxyamino)nonanoate. 7,8-Diaminononanoate + CO2 <=> 8-Amino-7-(carboxyamino)nonanoate (R12933, EC 6.3.3.3). Catalysed by dethiobiotin synthetase: bioD.
* Propanoate <=> Propanoyl phosphate. ATP + Propanoate <=> ADP + Propanoyl phosphate (R01353, EC 2.7.2.1). Catalysed by acetate kinase: PD280_13870.
* D-Tagatose 1,6-bisphosphate <=> D-Glyceraldehyde 3-phosphate. D-Tagatose 1,6-bisphosphate <=> Glycerone phosphate + D-Glyceraldehyde 3-phosphate (R01069, EC 4.1.2.40). Catalysed by tagatose 1,6-diphosphate aldolase GatY/KbaY: PD280_08525.
* Glycerone <=> Glycerone phosphate. Phosphoenolpyruvate + Glycerone <=> Pyruvate + Glycerone phosphate (R01012, EC 2.7.1.121). Catalysed by phosphoenolpyruvate---glycerone phosphotransferase subunit DhaL: dhaL (PD280_11450), dhaL (PD280_11550); phosphoenolpyruvate---glycerone phosphotransferase subunit DhaM: dhaM (PD280_11455).
* 5-Hydroxy-N-formylkynurenine <=> 5-Hydroxykynurenine. 5-Hydroxy-N-formylkynurenine + H2O <=> 5-Hydroxykynurenine + Formate (R04911, EC 3.5.1.9). Catalysed by arylformamidase: kynB.
* L-Glutamate 5-semialdehyde <=> L-Glutamate. L-Glutamate 5-semialdehyde + NAD+ + H2O <=> L-Glutamate + NADH + H+ (R00245, EC 1.2.1.88). Catalysed by 1-pyrroline-5-carboxylate dehydrogenase: pruA.
* Diglucosyldiacylglycerol <=> Glycerophosphoglycoglycerolipid. Phosphatidylglycerol + Diglucosyldiacylglycerol <=> 1,2-Diacyl-sn-glycerol + Glycerophosphoglycoglycerolipid (R05081, EC 2.7.8.20). Catalysed by lipoteichoic acid synthase: PD280_15405.
* alpha-Kojibiosyldiacylglycerol <=> Glycerophosphoglycoglycerolipid. Phosphatidylglycerol + alpha-Kojibiosyldiacylglycerol <=> 1,2-Diacyl-sn-glycerol + Glycerophosphoglycoglycerolipid (R10849, EC 2.7.8.20). Catalysed by lipoteichoic acid synthase: PD280_15405.
* N-Acetyl-D-glucosamine 6-phosphate <=> D-Glucosamine 6-phosphate. N-Acetyl-D-glucosamine 6-phosphate + H2O <=> D-Glucosamine 6-phosphate + Acetate (R02059, EC 3.5.1.25). Catalysed by N-acetylglucosamine-6-phosphate deacetylase: nagA (PD280_10360).
* N-Acetyl-D-glucosamine 6-phosphate <=> N-Acetylmuramic acid 6-phosphate. (R)-Lactate + N-Acetyl-D-glucosamine 6-phosphate <=> N-Acetylmuramic acid 6-phosphate + H2O (R08555, EC 4.2.1.126). Catalysed by N-acetylmuramic acid 6-phosphate etherase: murQ (PD280_11785).
* cis-4-Hydroxy-D-proline <=> 1-Pyrroline-4-hydroxy-2-carboxylate. cis-4-Hydroxy-D-proline + Oxygen <=> 1-Pyrroline-4-hydroxy-2-carboxylate + Hydrogen peroxide (R04221, EC 1.4.3.3). Catalysed by D-amino-acid oxidase: PD280_04580.
* CDP-diacylglycerol <=> Phosphatidylglycerophosphate. CDP-diacylglycerol + sn-Glycerol 3-phosphate <=> CMP + Phosphatidylglycerophosphate (R01801, EC 2.7.8.5). Catalysed by CDP-diacylglycerol---glycerol-3-phosphate 3-phosphatidyltransferase: pgsA (PD280_17695).
* Phosphatidylglycerophosphate <=> Phosphatidylglycerol. Phosphatidylglycerophosphate + H2O <=> Phosphatidylglycerol + Orthophosphate (R02029, EC 3.1.3.27). Catalysed by phosphatidylglycerophosphatase: PD280_14945.
* Cardiolipin <=> Phosphatidylglycerol. 2 Phosphatidylglycerol <=> Cardiolipin + Glycerol (R07390, EC 2.7.8.-). Catalysed by cardiolipin synthase A/B: cls (PD280_09105).
* D-Ornithine <=> 5-Amino-2-oxopentanoic acid. D-Ornithine + H2O + Oxygen <=> 5-Amino-2-oxopentanoic acid + Ammonia + Hydrogen peroxide (R02457, EC 1.4.3.3). Catalysed by D-amino-acid oxidase: PD280_04580.
* D-Ornithine <=> 5-Amino-2-oxopentanoic acid. D-Ornithine + 2-Oxo acid <=> 5-Amino-2-oxopentanoic acid + D-Amino acid (R02459, EC 2.6.1.21). Catalysed by D-alanine transaminase: dat.
* Glutathione disulfide <=> Glutathione. Hydrogen peroxide + 2 Glutathione <=> Glutathione disulfide + 2 H2O (R00274, EC 1.11.1.9). Catalysed by glutathione peroxidase: PD280_02560.
* (R)-Malate <=> Pyruvate. (R)-Malate + NAD+ <=> Pyruvate + CO2 + NADH + H+ (R00215, EC 1.1.1.83). Catalysed by tartrate dehydrogenase/decarboxylase / D-malate dehydrogenase: PD280_19330.
* L-Asparagine <=> L-Aspartate. ATP + L-Aspartate + L-Glutamine + H2O <=> AMP + Diphosphate + L-Asparagine + L-Glutamate (R00578, EC 6.3.5.4). Catalysed by asparagine synthase (glutamine-hydrolysing): asnB (PD280_11405).
* ITP <=> IDP. ITP + H2O <=> IDP + Orthophosphate (R00719, EC 3.6.1.73). Catalysed by inosine/xanthosine triphosphatase: PD280_13625.
* ITP <=> IMP. ITP + H2O <=> IMP + Diphosphate (R00720, EC 3.6.1.66). Catalysed by XTP/dITP diphosphohydrolase: PD280_14345.
* ITP <=> IDP. ATP + IDP <=> ADP + ITP (R00722, EC 2.7.4.6). Catalysed by nucleoside-diphosphate kinase: ndk.
* Butanoylphosphate <=> Butanoyl-CoA. Butanoyl-CoA + Orthophosphate <=> CoA + Butanoylphosphate (R01174, EC 2.3.1.19). Catalysed by phosphate butyryltransferase: yqiS (PD280_15685).
* 2-Oxosuccinamate <=> Oxaloacetate. 2-Oxosuccinamate + H2O <=> Oxaloacetate + Ammonia (R00348, EC 3.5.1.3). Catalysed by omega-amidase: PD280_19855.
* Acyl-[acyl-carrier protein] <=> trans-2,3-Dehydroacyl-[acyl-carrier protein]. Acyl-[acyl-carrier protein] + NADP+ <=> trans-2,3-Dehydroacyl-[acyl-carrier protein] + NADPH + H+ (R01404, EC 1.3.1.10). Catalysed by enoyl-[acyl-carrier protein] reductase I: fabI.
* Deoxycytidine <=> dCMP. dCMP + H2O <=> Deoxycytidine + Orthophosphate (R01664, EC 3.1.3.5). Catalysed by 5'/3'-nucleotidase: surE.
* Deoxycytidine <=> dCMP. ATP + Deoxycytidine <=> ADP + dCMP (R01666, EC 2.7.1.74). Catalysed by deoxyadenosine/deoxycytidine kinase: PD280_06355.
* 2-Keto-D-gluconic acid <=> D-Gluconic acid. D-Gluconic acid + FAD <=> 2-Keto-D-gluconic acid + FADH2 (R01741, EC 1.1.99.3). Catalysed by gluconate 2-dehydrogenase alpha chain: PD280_15340.
* O-Acetyl-L-homoserine <=> L-Homoserine. Acetyl-CoA + L-Homoserine <=> CoA + O-Acetyl-L-homoserine (R01776, EC 2.3.1.31). Catalysed by homoserine O-succinyltransferase/O-acetyltransferase: metA.
* Nicotinamide-beta-riboside <=> Nicotinamide D-ribonucleotide. Nicotinamide D-ribonucleotide + H2O <=> Nicotinamide-beta-riboside + Orthophosphate (R02323, EC 3.1.3.5). Catalysed by 5'/3'-nucleotidase: surE.
* Deoxycytidine <=> Deoxyuridine. Deoxycytidine + H2O <=> Deoxyuridine + Ammonia (R02485, EC 3.5.4.5). Catalysed by cytidine deaminase: PD280_16340.
* Deoxyuridine <=> dUMP. dUMP + H2O <=> Deoxyuridine + Orthophosphate (R02102, EC 3.1.3.5). Catalysed by 5'/3'-nucleotidase: surE.
* Deoxyuridine <=> Uracil. Deoxyuridine + Orthophosphate <=> Uracil + 2-Deoxy-D-ribose 1-phosphate (R02484, EC 2.4.2.2). Catalysed by pyrimidine-nucleoside phosphorylase: PD280_15840.
* 2-Deoxy-D-ribose 1-phosphate <=> 2-Deoxy-D-ribose 5-phosphate (R02749, EC 5.4.2.7). Catalysed by phosphopentomutase: deoB.
* 2-Deoxy-D-ribose 5-phosphate <=> D-Glyceraldehyde 3-phosphate. 2-Deoxy-D-ribose 5-phosphate <=> D-Glyceraldehyde 3-phosphate + Acetaldehyde (R01066, EC 4.1.2.4). Catalysed by deoxyribose-phosphate aldolase: deoC (PD280_15085).
* UDPMurNAc(oyl-L-Ala-D-gamma-Glu-L-Lys-D-Ala-D-Ala) <=> MurAc(oyl-L-Ala-D-gamma-Glu-L-Lys-D-Ala-D-Ala)-diphospho-undecaprenol. UDPMurNAc(oyl-L-Ala-D-gamma-Glu-L-Lys-D-Ala-D-Ala) + di-trans,poly-cis-Undecaprenyl phosphate <=> UMP + MurAc(oyl-L-Ala-D-gamma-Glu-L-Lys-D-Ala-D-Ala)-diphospho-undecaprenol (R05629, EC 2.7.8.13). Catalysed by phospho-N-acetylmuramoyl-pentapeptide-transferase: mraY.
* XTP <=> Xanthosine 5'-phosphate. XTP + H2O <=> Xanthosine 5'-phosphate + Diphosphate (R02720, EC 3.6.1.66). Catalysed by XTP/dITP diphosphohydrolase: PD280_14345.
* Pantetheine <=> Pantetheine 4'-phosphate. ATP + Pantetheine <=> ADP + Pantetheine 4'-phosphate (R02971, EC 2.7.1.33). Catalysed by type II pantothenate kinase: coaW.
* 3-Mercaptolactate <=> Mercaptopyruvate. 3-Mercaptolactate + NAD+ <=> Mercaptopyruvate + NADH + H+ (R03104, EC 1.1.1.27). Catalysed by L-lactate dehydrogenase: PD280_05025.
* UDP-N-acetylmuramoyl-L-alanine <=> UDP-N-acetylmuramate. ATP + UDP-N-acetylmuramate + L-Alanine <=> ADP + Orthophosphate + UDP-N-acetylmuramoyl-L-alanine (R03193, EC 6.3.2.8). Catalysed by UDP-N-acetylmuramate--alanine ligase: murC (PD280_13665).
* 3-Hydroxyphenylacetate <=> 3,4-Dihydroxyphenylacetate. 3-Hydroxyphenylacetate + Oxygen + NADH + H+ <=> 3,4-Dihydroxyphenylacetate + NAD+ + H2O (R03299, EC 1.14.14.9). Catalysed by 4-hydroxyphenylacetate 3-monooxygenase: hpaB; FAD reductase [NAD(P)H]: PD280_20005.
* 3'-AMP <=> Adenosine. 3'-AMP + H2O <=> Adenosine + Orthophosphate (R01562, EC 3.1.3.6). Catalysed by 5'/3'-nucleotidase: surE.
* 3'-UMP <=> Uridine. 3'-UMP + H2O <=> Uridine + Orthophosphate (R01877, EC 3.1.3.6). Catalysed by 5'/3'-nucleotidase: surE.
* Carbamate <=> Carbamoyl phosphate. ATP + Carbamate <=> ADP + Carbamoyl phosphate (R01395, EC 6.3.5.5). Catalysed by carbamoyl-phosphate synthase large subunit: carB.
* D-Allose 6-phosphate <=> D-Allulose 6-phosphate (R09030, EC 5.3.1.6). Catalysed by ribose 5-phosphate isomerase B: rpiB.
* Phylloquinone <=> Phylloquinol. Phylloquinone + NADH + H+ <=> Phylloquinol + NAD+ (R03816, EC 1.6.5.2). Catalysed by NAD(P)H dehydrogenase (quinone): wrbA.
* Glutaminyl-tRNA <=> L-Glutamyl-tRNA(Gln). Glutaminyl-tRNA + L-Glutamate + Orthophosphate + ADP <=> L-Glutamyl-tRNA(Gln) + L-Glutamine + ATP + H2O (R03905, EC 6.3.5.7). Catalysed by aspartyl-tRNA(Asn)/glutamyl-tRNA(Gln) amidotransferase subunit C: gatC (PD280_01000).
* 3'-CMP <=> Cytidine. 3'-CMP + H2O <=> Cytidine + Orthophosphate (R02370, EC 3.1.3.6). Catalysed by 5'/3'-nucleotidase: surE.
* 3-Hydroxyisovaleryl-CoA <=> 3-Methylcrotonyl-CoA. 3-Hydroxyisovaleryl-CoA <=> 3-Methylcrotonyl-CoA + H2O (R04137, EC 4.2.1.17). Catalysed by enoyl-CoA hydratase: PD280_03565.
* (2S,3S)-3-Hydroxy-2-methylbutanoyl-CoA <=> 2-Methylbut-2-enoyl-CoA. (2S,3S)-3-Hydroxy-2-methylbutanoyl-CoA <=> 2-Methylbut-2-enoyl-CoA + H2O (R04204, EC 4.2.1.17). Catalysed by enoyl-CoA hydratase: PD280_03565.
* Selenohomocysteine <=> L-Selenomethionine. Selenohomocysteine + 5-Methyltetrahydropteroyltri-L-glutamate <=> L-Selenomethionine + Tetrahydropteroyltri-L-glutamate (R09365, EC 2.1.1.14). Catalysed by 5-methyltetrahydropteroyltriglutamate--homocysteine methyltransferase: metE.
* L-Selenomethionine <=> Methaneselenol. L-Selenomethionine + H2O <=> Methaneselenol + Ammonia + 2-Oxobutanoate (R04770, EC 4.4.1.11). Catalysed by methionine-gamma-lyase: PD280_04995.
* L-Selenomethionine <=> Selenomethionyl-tRNA(Met). ATP + L-Selenomethionine + tRNA(Met) <=> AMP + Diphosphate + Selenomethionyl-tRNA(Met) (R04773, EC 6.1.1.10). Catalysed by methionyl-tRNA synthetase: metG (PD280_05740).
* Guanosine 3'-phosphate <=> Guanosine. Guanosine 3'-phosphate + H2O <=> Guanosine + Orthophosphate (R02148, EC 3.1.3.6). Catalysed by 5'/3'-nucleotidase: surE.
* (R,R)-Tartaric acid <=> 2-Hydroxy-3-oxosuccinate. (R,R)-Tartaric acid + NAD+ <=> 2-Hydroxy-3-oxosuccinate + NADH + H+ (R06180, EC 1.1.1.93). Catalysed by tartrate dehydrogenase/decarboxylase / D-malate dehydrogenase: PD280_19330.
* N-Acetyl-D-galactosamine <=> N-Acetyl-D-galactosamine 6-phosphate. N-Acetyl-D-galactosamine + Protein N(pi)-phospho-L-histidine <=> N-Acetyl-D-galactosamine 6-phosphate + Protein histidine (R08366, EC 2.7.1.-). Catalysed by N-acetylgalactosamine PTS system EIIB component: agaV (PD280_10335); N-acetylgalactosamine PTS system EIIC component: agaW (PD280_10340).
* FADH2 <=> FAD. FAD + NADPH + H+ <=> FADH2 + NADP+ (R09520, EC 1.5.1.45). Catalysed by FAD reductase [NAD(P)H]: PD280_20005.
* FADH2 <=> FAD. FADH2 + NAD+ <=> FAD + NADH + H+ (R09748, EC 1.5.1.45). Catalysed by FAD reductase [NAD(P)H]: PD280_20005.
* 1D-chiro-Inositol <=> 1-Keto-D-chiro-inositol. 1D-chiro-Inositol + NAD+ <=> 1-Keto-D-chiro-inositol + NADH + H+ (R09951, EC 1.1.1.369). Catalysed by myo-inositol 2-dehydrogenase / D-chiro-inositol 1-dehydrogenase: iolG, PD280_07550.
* Acyl-[acyl-carrier protein] <=> Acyl phosphate. Acyl-[acyl-carrier protein] + Orthophosphate <=> Acyl phosphate + Acyl-carrier protein (R12240, EC 2.3.1.274). Catalysed by phosphate acyltransferase: plsX (PD280_18250).
* Acyl-[acyl-carrier protein] + Malonyl-[acyl-carrier protein] <=> 3-Oxoacyl-[acyl-carrier protein] + CO2 + Acyl-carrier protein (R02768, EC 2.3.1.179). Catalysed by 3-oxoacyl-[acyl-carrier-protein] synthase II: fabF.

## Other genes on the map
* atpB (PD280_09565): F-type H+-transporting ATPase subunit a [K02108]
* atpF (PD280_09575): F-type H+-transporting ATPase subunit b [K02109]
* atpE (PD280_09570): F-type H+-transporting ATPase subunit c [K02110]
* atpA (PD280_09585): F-type H+/Na+-transporting ATPase subunit alpha [K02111; EC 7.1.2.2, 7.2.2.1]
* atpG (PD280_09590): F-type H+-transporting ATPase subunit gamma [K02115]
* PD280_17215: cbb3-type cytochrome c oxidase subunit I [K02274; EC 7.1.1.9]
* coxB (PD280_18725): cytochrome c oxidase subunit II [K02275; EC 7.1.1.9]
* ctaF (PD280_18710): cytochrome c oxidase subunit IV [K02277; EC 7.1.1.9]
* nagB (PD280_12120): glucosamine-6-phosphate deaminase [K02564; EC 3.5.99.6]

## Modules complete in this genome
* Cysteine biosynthesis, serine => cysteine (M00021)
* beta-Oxidation, acyl-CoA synthesis (M00086)
* Pentose phosphate pathway, non-oxidative phase, fructose-6P => ribose-5P (M00007)
* Proline biosynthesis, glutamate => proline (M00015)
* Cytochrome c oxidase, prokaryotes (M00155)
* Phosphate acetyltransferase-acetate kinase pathway, acetyl-CoA => acetate (M00579)
* Phosphatidylethanolamine (PE) biosynthesis, PA => PS => PE (M00093)
* Kanosamine biosynthesis, glucose-6P => kanosamine (M00877)
* Lipoic acid biosynthesis, animals and bacteria, octanoyl-ACP => dihydrolipoyl-H => dihydrolipoyl-E2 (M00883)
* Proline metabolism (M00972)
* UDP-GlcNAc biosynthesis, prokaryotes, Fru-6P => UDP-GlcNAc (M00909)
* PreQ1 biosynthesis, GTP => 7-Aminomethyl-7-deazaguanine (M00988)
